# Inositol phosphate metabolism - Escherichia coli DH1
KEGG pathway edj00562
Organism: Escherichia coli DH1 (Prokaryotes > Bacteria > Enterobacteria > Escherichia)
Derived from the reference map by orthology, which does not show that the pathway is active here.
Class: Metabolism > Carbohydrate metabolism

Reactions
- 1D-myo-Inositol 3-phosphate => myo-Inositol. 1D-myo-Inositol 3-phosphate + H2O <=> myo-Inositol + Orthophosphate (R01187, EC 3.1.3.25). Catalysed by myo-inositol-1(or 4)-monophosphatase: suhB (ECDH1ME8569_2460).
- Inositol 1-phosphate => myo-Inositol. Inositol 1-phosphate + H2O <=> myo-Inositol + Orthophosphate (R01185, EC 3.1.3.25). Catalysed by myo-inositol-1(or 4)-monophosphatase: suhB.
- Glycerone phosphate => D-Glyceraldehyde 3-phosphate. D-Glyceraldehyde 3-phosphate <=> Glycerone phosphate (R01015, EC 5.3.1.1). Catalysed by triosephosphate isomerase (TIM): tpiA (ECDH1ME8569_3788).
- myo-Inositol 4-phosphate => myo-Inositol. myo-Inositol 4-phosphate + H2O <=> myo-Inositol + Orthophosphate (R01186, EC 3.1.3.25). Catalysed by myo-inositol-1(or 4)-monophosphatase: suhB.
- Phytic acid => Inositol 1,2,3,5,6-pentakisphosphate. Phytic acid + H2O <=> Inositol 1,2,3,5,6-pentakisphosphate + Orthophosphate (R03372, EC 3.1.3.26). Catalysed by 4-phytase / acid phosphatase: appA (ECDH1ME8569_0932).
